A KEGG organism pathway
Organism: Pseudoliparis swirei (Mariana hadal snailfish) (Eukaryotes > Animals > Fishes > other Teleostei)
Derived from the reference map by orthology, which does not show that the pathway is active here.

Reactions
epsilon-Caprolactone => 6-Hydroxyhexanoic acid. epsilon-Caprolactone + H2O <=> 6-Hydroxyhexanoic acid (R03751, EC 3.1.1.17). Catalysed by gluconolactonase: rgn (130204226).
6-Hydroxyhexanoic acid => Adipate semialdehyde. 6-Hydroxyhexanoic acid + NADP+ <=> Adipate semialdehyde + NADPH + H+ (R05231, EC 1.1.1.2). Catalysed by alcohol dehydrogenase (NADP+): akr1a1b (130193578).
1-Hydroxymethylnaphthalene => 1-Naphthaldehyde. 1-Hydroxymethylnaphthalene + NAD+ <=> 1-Naphthaldehyde + NADH + H+ (R06917, EC 1.1.1.1). Catalysed by S-(hydroxymethyl)glutathione dehydrogenase / alcohol dehydrogenase: 130201882, 130201883, 130201884, 130201885, 130209851.
(2-Naphthyl)methanol => 2-Naphthaldehyde. (2-Naphthyl)methanol + NAD+ <=> 2-Naphthaldehyde + NADH + H+ (R06927, EC 1.1.1.1). Catalysed by S-(hydroxymethyl)glutathione dehydrogenase / alcohol dehydrogenase: 130201882, 130201883, 130201884, 130201885, 130209851.

The pathway described above: Degradation of aromatic compounds - Pseudoliparis swirei (Mariana hadal snailfish)
KEGG pathway pswi01220
Class: Pathway map

Microorganisms are known to be capable of degrading diverse chemical substances including man-made chemicals in the environment that are mostly aromatic compounds. This diagram illustrates combination patterns of reaction modules for biodegradation of aromatic compounds, consisting of three main types of ring dihydroxylation modules, followed by meta- or ortho-cleavage modules, together with an optional preprocessing module for converting methyl group to carboxyl group on the aromatic ring.
